Biosynthesis of nucleotide sugars - Kosakonia pseudosacchari
KEGG pathway kpse01250
Organism: Kosakonia pseudosacchari (Prokaryotes > Bacteria > Enterobacteria > Kosakonia)
Derived from the reference map by orthology, which does not show that the pathway is active here.
Class: Pathway map

UDP-MurNAc biosynthesis, Fru-6P => UDP-MurNAc (module M00995, complete in this genome)
Step 1: D-Fructose 6-phosphate => D-Glucosamine 6-phosphate. L-Glutamine + D-Fructose 6-phosphate <=> L-Glutamate + D-Glucosamine 6-phosphate (R00768, EC 2.6.1.16). Catalysed by glutamine---fructose-6-phosphate transaminase (isomerizing): glmS (IP581_23250).
Step 2: D-Glucosamine 6-phosphate => alpha-D-Glucosamine 1-phosphate. alpha-D-Glucosamine 1-phosphate <=> D-Glucosamine 6-phosphate (R02060, EC 5.4.2.10). Catalysed by phosphoglucosamine mutase: glmM (IP581_20540).
Step 3: alpha-D-Glucosamine 1-phosphate => N-Acetyl-alpha-D-glucosamine 1-phosphate. Acetyl-CoA + alpha-D-Glucosamine 1-phosphate <=> CoA + N-Acetyl-alpha-D-glucosamine 1-phosphate (R05332, EC 2.3.1.157). Catalysed by bifunctional UDP-N-acetylglucosamine pyrophosphorylase / glucosamine-1-phosphate N-acetyltransferase: glmU (IP581_23255).
Step 4: N-Acetyl-alpha-D-glucosamine 1-phosphate => UDP-N-acetyl-alpha-D-glucosamine. UTP + N-Acetyl-alpha-D-glucosamine 1-phosphate <=> Diphosphate + UDP-N-acetyl-alpha-D-glucosamine (R00416, EC 2.7.7.23). Catalysed by bifunctional UDP-N-acetylglucosamine pyrophosphorylase / glucosamine-1-phosphate N-acetyltransferase: glmU.
Step 5: UDP-N-acetyl-alpha-D-glucosamine => UDP-N-acetyl-3-(1-carboxyvinyl)-D-glucosamine. Phosphoenolpyruvate + UDP-N-acetyl-alpha-D-glucosamine <=> UDP-N-acetyl-3-(1-carboxyvinyl)-D-glucosamine + Orthophosphate (R00660, EC 2.5.1.7). Catalysed by UDP-N-acetylglucosamine 1-carboxyvinyltransferase: murA (IP581_20605).
Step 6: UDP-N-acetyl-3-(1-carboxyvinyl)-D-glucosamine => UDP-N-acetylmuramate. UDP-N-acetylmuramate + NAD+ <=> UDP-N-acetyl-3-(1-carboxyvinyl)-D-glucosamine + NADH + H+ (R03191, EC 1.3.1.98). Catalysed by UDP-N-acetylmuramate dehydrogenase: murB (IP581_01060). Alternatively: UDP-N-acetylmuramate + NADP+ <=> UDP-N-acetyl-3-(1-carboxyvinyl)-D-glucosamine + NADPH + H+ (R03192, EC 1.3.1.98). Catalysed by UDP-N-acetylmuramate dehydrogenase: murB.

ADP-LDmanHep biosynthesis, sedoheptulose-7P => ADP-LDmanHep (module M00064, complete in this genome)
Step 1: Sedoheptulose 7-phosphate <=> D-glycero-beta-D-manno-Heptose 7-phosphate (R05645, EC 5.3.1.28). Catalysed by D-sedoheptulose 7-phosphate isomerase: lpcA (IP581_04575).
Step 2: D-glycero-beta-D-manno-Heptose 7-phosphate => D-glycero-beta-D-manno-Heptose 1,7-bisphosphate. ATP + D-glycero-beta-D-manno-Heptose 7-phosphate <=> ADP + D-glycero-beta-D-manno-Heptose 1,7-bisphosphate (R05646, EC 2.7.1.167). Catalysed by D-beta-D-heptose 7-phosphate kinase / D-beta-D-heptose 1-phosphate adenosyltransferase: hldE (IP581_19785).
Step 3: D-glycero-beta-D-manno-Heptose 1,7-bisphosphate => D-glycero-beta-D-manno-Heptose 1-phosphate. D-glycero-beta-D-manno-Heptose 1,7-bisphosphate + H2O <=> D-glycero-beta-D-manno-Heptose 1-phosphate + Orthophosphate (R05647, EC 3.1.3.82). Catalysed by D-glycero-D-manno-heptose 1,7-bisphosphate phosphatase: gmhB (IP581_04240).
Step 4: D-glycero-beta-D-manno-Heptose 1-phosphate => ADP-D-glycero-beta-D-manno-heptose. ATP + D-glycero-beta-D-manno-Heptose 1-phosphate <=> Diphosphate + ADP-D-glycero-beta-D-manno-heptose (R05644, EC 2.7.7.70). Catalysed by D-beta-D-heptose 7-phosphate kinase / D-beta-D-heptose 1-phosphate adenosyltransferase: hldE.
Step 5: ADP-D-glycero-beta-D-manno-heptose <=> ADP-L-glycero-beta-D-manno-heptose (R05176, EC 5.1.3.20). Catalysed by ADP-L-glycero-D-manno-heptose 6-epimerase: rfaD (IP581_22510).

CMP-KDO biosynthesis, ribulose-5P => CMP-KDO (module M00063, complete in this genome)
Step 1: D-Ribulose 5-phosphate => D-Arabinose 5-phosphate. D-Arabinose 5-phosphate <=> D-Ribulose 5-phosphate (R01530, EC 5.3.1.13). Catalysed by arabinose-5-phosphate isomerase: kdsD (IP581_20645).
Step 2: D-Arabinose 5-phosphate => 3-Deoxy-D-manno-octulosonate 8-phosphate. 3-Deoxy-D-manno-octulosonate 8-phosphate + Orthophosphate <=> Phosphoenolpyruvate + D-Arabinose 5-phosphate + H2O (R03254, EC 2.5.1.55). Catalysed by 2-dehydro-3-deoxyphosphooctonate aldolase (KDO 8-P synthase): kdsA (IP581_12485).
Step 3: 3-Deoxy-D-manno-octulosonate 8-phosphate => 3-Deoxy-D-manno-octulosonate. 3-Deoxy-D-manno-octulosonate 8-phosphate + H2O <=> 3-Deoxy-D-manno-octulosonate + Orthophosphate (R03350, EC 3.1.3.45). Catalysed by 3-deoxy-D-manno-octulosonate 8-phosphate phosphatase (KDO 8-P phosphatase): kdsC (IP581_20650).
Step 4: 3-Deoxy-D-manno-octulosonate => CMP-3-deoxy-D-manno-octulosonate. CTP + 3-Deoxy-D-manno-octulosonate <=> Diphosphate + CMP-3-deoxy-D-manno-octulosonate (R03351, EC 2.7.7.38). Catalysed by 3-deoxy-manno-octulosonate cytidylyltransferase (CMP-KDO synthetase): kdsB (IP581_07805).

Und-P-alpha-L-Ara4N biosynthesis, UDP-Glc => UDP-L-Ara4FN => Und-P-alpha-L-Ara4N (module M00761, complete in this genome)
Step 1: UDP-glucose => UDP-glucuronate. UDP-glucose + H2O + 2 NAD+ <=> UDP-glucuronate + 2 NADH + 2 H+ (R00286, EC 1.1.1.22). Catalysed by UDPglucose 6-dehydrogenase: ugd (IP581_14530).
Step 2: UDP-glucuronate => UDP-L-Ara4O. UDP-glucuronate + NAD+ <=> UDP-L-Ara4O + CO2 + NADH + H+ (R07658, EC 1.1.1.305). Catalysed by UDP-4-amino-4-deoxy-L-arabinose formyltransferase / UDP-glucuronic acid dehydrogenase (UDP-4-keto-hexauronic acid decarboxylating): arnA (IP581_21855).
Step 3: UDP-L-Ara4O => UDP-L-Ara4N. UDP-L-Ara4O + L-Glutamate <=> UDP-L-Ara4N + 2-Oxoglutarate (R07659, EC 2.6.1.87). Catalysed by UDP-4-amino-4-deoxy-L-arabinose-oxoglutarate aminotransferase: arnB (IP581_21865).
Step 4: UDP-L-Ara4N => UDP-L-Ara4FN. 10-Formyltetrahydrofolate + UDP-L-Ara4N <=> Tetrahydrofolate + UDP-L-Ara4FN (R07660, EC 2.1.2.13). Catalysed by UDP-4-amino-4-deoxy-L-arabinose formyltransferase / UDP-glucuronic acid dehydrogenase (UDP-4-keto-hexauronic acid decarboxylating): arnA.
Step 5: UDP-L-Ara4FN => Undecaprenyl phosphate alpha-L-Ara4FN. UDP-L-Ara4FN + di-trans,poly-cis-Undecaprenyl phosphate <=> Undecaprenyl phosphate alpha-L-Ara4FN + UDP (R07661, EC 2.4.2.53). Catalysed by undecaprenyl-phosphate 4-deoxy-4-formamido-L-arabinose transferase: arnC (IP581_21860).
Step 6: Undecaprenyl phosphate alpha-L-Ara4FN => Undecaprenyl phosphate alpha-L-Ara4N. Undecaprenyl phosphate alpha-L-Ara4FN + H2O <=> Undecaprenyl phosphate alpha-L-Ara4N + Formate (R07662, EC 3.5.1.-). Catalysed by undecaprenyl phosphate-alpha-L-ara4FN deformylase: IP581_21850.

dTDP-L-Rha biosynthesis, Glc-1P => dTDP-L-Rha (module M00793, complete in this genome)
Step 1: D-Glucose 1-phosphate => dTDP-glucose. dTTP + D-Glucose 1-phosphate <=> Diphosphate + dTDP-glucose (R02328, EC 2.7.7.24). Catalysed by glucose-1-phosphate thymidylyltransferase: rfbA (IP581_14605).
Step 2: dTDP-glucose => dTDP-4-oxo-6-deoxy-D-glucose. dTDP-glucose <=> dTDP-4-oxo-6-deoxy-D-glucose + H2O (R06513, EC 4.2.1.46). Catalysed by dTDP-glucose 4,6-dehydratase: rfbB (IP581_14615).
Step 3: dTDP-4-oxo-6-deoxy-D-glucose <=> dTDP-4-dehydro-beta-L-rhamnose (R06514, EC 5.1.3.13). Catalysed by dTDP-4-dehydrorhamnose 3,5-epimerase: rfbC (IP581_14600).
Step 4: dTDP-4-dehydro-beta-L-rhamnose => dTDP-L-rhamnose. dTDP-L-rhamnose + NADP+ <=> dTDP-4-dehydro-beta-L-rhamnose + NADPH + H+ (R02777, EC 1.1.1.133). Catalysed by dTDP-4-dehydrorhamnose reductase: rfbD (IP581_14610).

dTDP-D-Fuc4NAc biosynthesis, Glc-1P => dTDP-D-Fuc4NAc (module M01025, complete in this genome)
Step 1: D-Glucose 1-phosphate => dTDP-glucose. Reaction R02328 (rfbA), as in step 1 of module M00793.
Step 2: dTDP-glucose => dTDP-4-oxo-6-deoxy-D-glucose. Reaction R06513 (rfbB), as in step 2 of module M00793.
Step 3: dTDP-4-oxo-6-deoxy-D-glucose => dTDP-4-amino-4,6-dideoxy-D-galactose. dTDP-4-amino-4,6-dideoxy-D-galactose + 2-Oxoglutarate <=> dTDP-4-oxo-6-deoxy-D-glucose + L-Glutamate (R04438, EC 2.6.1.59). Catalysed by dTDP-4-amino-4,6-dideoxygalactose transaminase: rffA (IP581_00760).
Step 4: dTDP-4-amino-4,6-dideoxy-D-galactose => dTDP-4-acetamido-4,6-dideoxy-alpha-D-galactose. Acetyl-CoA + dTDP-4-amino-4,6-dideoxy-D-galactose <=> CoA + dTDP-4-acetamido-4,6-dideoxy-alpha-D-galactose (R10142, EC 2.3.1.210). Catalysed by dTDP-4-amino-4,6-dideoxy-D-galactose acyltransferase: rffC (IP581_00755).

UDP-Glc biosynthesis, Glc => UDP-Glc (module M00549, complete in this genome)
Step 1: alpha-D-Glucose => alpha-D-Glucose 6-phosphate. ATP + alpha-D-Glucose <=> ADP + alpha-D-Glucose 6-phosphate (R01786, EC 2.7.1.2). Catalysed by glucokinase: glk (IP581_15945).
Step 2: alpha-D-Glucose 6-phosphate => D-Glucose 1-phosphate. D-Glucose 1-phosphate <=> alpha-D-Glucose 6-phosphate (R00959, EC 5.4.2.2). Catalysed by phosphoglucomutase: pgm (IP581_06615).
Step 3: D-Glucose 1-phosphate => UDP-glucose. UTP + D-Glucose 1-phosphate <=> Diphosphate + UDP-glucose (R00289, EC 2.7.7.9). Catalysed by UTP--glucose-1-phosphate uridylyltransferase: galU (IP581_12355), galF (IP581_14620).

GDP-Man biosynthesis, Fru-6P => GDP-Man (module M01000, complete in this genome)
Step 1: D-Fructose 6-phosphate <=> D-Mannose 6-phosphate. D-Mannose 6-phosphate <=> D-Fructose 6-phosphate (R00772, EC 5.3.1.8). Catalysed by mannose-6-phosphate isomerase: manA (IP581_10350).
Step 2: D-Mannose 6-phosphate <=> D-Mannose 1-phosphate (R01818, EC 5.4.2.8). Catalysed by phosphomannomutase: cpsG (IP581_14650).
Step 3: D-Mannose 1-phosphate => GDP-mannose. GTP + D-Mannose 1-phosphate <=> Diphosphate + GDP-mannose (R00885, EC 2.7.7.13). Catalysed by mannose-1-phosphate guanylyltransferase: cpsB (IP581_14655).

UDP-Gal biosynthesis, Gal => UDP-Gal (module M00554, complete in this genome)
Step 1: alpha-D-Galactose => alpha-D-Galactose 1-phosphate. ATP + alpha-D-Galactose <=> ADP + alpha-D-Galactose 1-phosphate (R01092, EC 2.7.1.6). Catalysed by galactokinase: galK (IP581_06865).
Step 2: alpha-D-Galactose 1-phosphate => UDP-alpha-D-galactose. UDP-glucose + alpha-D-Galactose 1-phosphate <=> D-Glucose 1-phosphate + UDP-alpha-D-galactose (R00955, EC 2.7.7.12). Catalysed by UDPglucose--hexose-1-phosphate uridylyltransferase: galT (IP581_06870).

GDP-L-Fuc biosynthesis, GDP-Man => GDP-L-Fuc (module M01016, complete in this genome)
Step 1: GDP-mannose => GDP-4-dehydro-6-deoxy-D-mannose. GDP-mannose <=> GDP-4-dehydro-6-deoxy-D-mannose + H2O (R00888, EC 4.2.1.47). Catalysed by GDPmannose 4,6-dehydratase: gmd (IP581_14675).
Step 2: GDP-4-dehydro-6-deoxy-D-mannose => GDP-L-fucose. GDP-L-fucose + NADP+ <=> GDP-4-dehydro-6-deoxy-D-mannose + NADPH + H+ (R05692, EC 1.1.1.271). Catalysed by GDP-L-fucose synthase: IP581_14670.

UDP-ManNAcA biosynthesis, UDP-GlcNAc => UDP-ManNAcA (module M01014, complete in this genome)
Step 1: UDP-N-acetyl-alpha-D-glucosamine <=> UDP-N-acetyl-D-mannosamine (R00420, EC 5.1.3.14). Catalysed by UDP-N-acetylglucosamine 2-epimerase (non-hydrolysing): wecB (IP581_00745).
Step 2: UDP-N-acetyl-D-mannosamine => UDP-N-acetyl-D-mannosaminouronate. UDP-N-acetyl-D-mannosamine + 2 NAD+ + H2O <=> UDP-N-acetyl-D-mannosaminouronate + 2 NADH + 2 H+ (R03317, EC 1.1.1.336). Catalysed by UDP-N-acetyl-D-mannosaminuronic acid dehydrogenase: wecC (IP581_00750).

UDP-Galf biosynthesis, UDP-Glc => UDP-Galf (module M01004, complete in this genome)
Step 1: UDP-glucose <=> UDP-alpha-D-galactose (R00291, EC 5.1.3.2). Catalysed by UDP-glucose 4-epimerase: galE (IP581_06875).
Step 2: UDP-alpha-D-galactose <=> UDP-alpha-D-galactofuranose (R00505, EC 5.4.99.9). Catalysed by UDP-galactopyranose mutase: glf (IP581_14545).

GDP-DDmanHep biosynthesis, sedoheptulose-7P => GDP-DDmanHep (module M01028, partly present)
Step 1: Sedoheptulose 7-phosphate <=> D-glycero-alpha-D-manno-Heptose 7-phosphate (R09769, EC 5.3.1.28). Catalysed by D-sedoheptulose 7-phosphate isomerase: lpcA.
Step 2: D-glycero-alpha-D-manno-Heptose 7-phosphate => D-glycero-alpha-D-manno-Heptose 1,7-bisphosphate. Reaction R09770. No gene is listed for this step.
Step 3: D-glycero-alpha-D-manno-Heptose 1,7-bisphosphate => D-glycero-alpha-D-manno-Heptose 1-phosphate. D-glycero-alpha-D-manno-Heptose 1,7-bisphosphate + H2O <=> D-glycero-alpha-D-manno-Heptose 1-phosphate + Orthophosphate (R09771, EC 3.1.3.83). Catalysed by D-glycero-D-manno-heptose 1,7-bisphosphate phosphatase: gmhB.
Step 4: D-glycero-alpha-D-manno-Heptose 1-phosphate => GDP-D-glycero-alpha-D-manno-heptose. Reaction R09772. No gene is listed for this step.

Further reactions
* UDP-N-acetyl-alpha-D-glucosamine => UDP-2-acetamido-2,6-dideoxy-beta-L-arabino-hexos-4-ulose. UDP-N-acetyl-alpha-D-glucosamine <=> UDP-2-acetamido-2,6-dideoxy-beta-L-arabino-hexos-4-ulose + H2O (R09697, EC 4.2.1.115). Catalysed by UDP-N-acetylglucosamine 4,6-dehydratase: pseB (IP581_14595).
* Pseudaminic acid => CMP-pseudaminic acid. Pseudaminic acid + CTP <=> CMP-pseudaminic acid + Diphosphate (R09843, EC 2.7.7.81). Catalysed by pseudaminic acid cytidylyltransferase: pseF (IP581_14585).
* 1,6-Anhydro-N-acetyl-beta-muramate => N-Acetylmuramic acid 6-phosphate. ATP + 1,6-Anhydro-N-acetyl-beta-muramate + H2O <=> ADP + N-Acetylmuramic acid 6-phosphate (R12755, EC 2.7.1.170). Catalysed by anhydro-N-acetylmuramic acid kinase: anmK (IP581_10230).
* UDP-glucuronate <=> UDP-D-galacturonate (R01385, EC 5.1.3.6). Catalysed by UDP-glucuronate 4-epimerase: IP581_14525.
* D-Glucose 1-phosphate => ADP-glucose. ATP + D-Glucose 1-phosphate <=> Diphosphate + ADP-glucose (R00948, EC 2.7.7.27). Catalysed by glucose-1-phosphate adenylyltransferase: glgC (IP581_21630).
* alpha-D-Glucose 6-phosphate <=> D-Fructose 6-phosphate (R13199, EC 5.3.1.9). Catalysed by glucose-6-phosphate isomerase: pgi (IP581_01365).
* UDP-L-arabinose <=> UDP-L-arabinofuranose (R09009, EC 5.4.99.9). Catalysed by UDP-galactopyranose mutase: glf.
* D-Fructose => D-Fructose 6-phosphate. ATP + D-Fructose <=> ADP + D-Fructose 6-phosphate (R00760, EC 2.7.1.4). Catalysed by fructokinase: mak (IP581_04875), IP581_17735.

Modules complete in this genome
* CMP-KDO biosynthesis, ribulose-5P => CMP-KDO (M00063)
* ADP-LDmanHep biosynthesis, sedoheptulose-7P => ADP-LDmanHep (M00064)
* UDP-Glc biosynthesis, Glc => UDP-Glc (M00549)
* Und-P-alpha-L-Ara4N biosynthesis, UDP-Glc => UDP-L-Ara4FN => Und-P-alpha-L-Ara4N (M00761)
* UDP-Gal biosynthesis, Gal => UDP-Gal (M00554)
* dTDP-L-Rha biosynthesis, Glc-1P => dTDP-L-Rha (M00793)
* UDP-GlcNAc biosynthesis, prokaryotes, Fru-6P => UDP-GlcNAc (M00909)
* UDP-MurNAc biosynthesis, Fru-6P => UDP-MurNAc (M00995)
* GDP-L-Fuc biosynthesis, GDP-Man => GDP-L-Fuc (M01016)
* UDP-GlcA/GalA biosynthesis, UDP-Glc => UDP-GlcA => UDP-GalA (M00999)
* UDP-ManNAcA biosynthesis, UDP-GlcNAc => UDP-ManNAcA (M01014)
* UDP-Galf biosynthesis, UDP-Glc => UDP-Galf (M01004)
* dTDP-D-Fuc4NAc biosynthesis, Glc-1P => dTDP-D-Fuc4NAc (M01025)
* GDP-Man biosynthesis, Fru-6P => GDP-Man (M01000)
